Glutamate metabolism in Bacteroides thetaiotaomicron VPI-5482
Subsystem of BTH_iAH991_w_gprs_copy (wbryant/incognito), a genome-scale metabolic model of Bacteroides thetaiotaomicron VPI-5482. It holds 6 reactions and 10 genes.
The model file names no subsystems; reactions are grouped by the subsystem or pathway that their identifiers have in BiGG, VMH, KEGG or MetaCyc, so a group may be only a fragment of its pathway.

- L-Glutamate + ATP(4-) + Ammonium => H+ + phosphate + ADP + L-Glutamine in the cytoplasm. glutamine synthetase (EC 6.3.1.2), encoded by BT_0453 or BT_0543 or BT_0785 or BT_4339.
- H2O + L-Glutamine => L-Glutamate + Ammonium in the cytoplasm. glutaminase (EC 1.4.1.13, 1.4.7.1, 3.5.1.2), encoded by BT_2571.
- H+ + L-Glutamate => CO2 + 4-Aminobutanoate in the cytoplasm. Glutamate Decarboxylase (EC 4.1.1.15), encoded by BT_2570.
- H2O + L-Glutamate + NAD+ => H+ + 2-Oxoglutarate + NADH + Ammonium in the cytoplasm. glutamate dehydrogenase (NAD) (EC 1.4.1.2, 1.4.1.3, 1.4.1.4), encoded by BT_1970 or BT_1973.
- H2O + L-Glutamate + NADP+ <=> H+ + 2-Oxoglutarate + NADPH + Ammonium in the cytoplasm. glutamate dehydrogenase (NADP) (EC 1.4.1.13, 1.4.1.3, 1.4.1.4), encoded by BT_1970.
- H+ + 2-Oxoglutarate + NADPH + L-Glutamine => 2 L-Glutamate + NADP+ in the cytoplasm. glutamate synthase (NADPH) (EC 1.4.1.13), encoded by BT_0552 and BT_0553.